SRR9220559.asm1 (Gibbons-Lab/2021_microbiome_course_data): Aromatic Acid Breakdown
Organism: an organism or community that the file does not name
4 reactions and 7 genes.
The model file names no subsystems; reactions are grouped by the subsystem or pathway that their identifiers have in BiGG, VMH, KEGG or MetaCyc, so a group may be only a fragment of its pathway.

reaction | equation | compartment | EC | gene rule | PMID
3HOXPACt2pp: HPA permease | 3 Hydroxyphenylacetic acid C8H8O3 [periplasm] + H+ [periplasm] -> 3 Hydroxyphenylacetic acid C8H8O3 [cytosol] + H+ [cytosol] | several | - | k141_127_27 | -
3HPAOX: HPA monooxygenase | 3 Hydroxyphenylacetic acid C8H8O3 + H+ + NADH + O2 -> 3-4-Dihydroxyphenylacetate + H2O + NAD+ | cytosol | 1.14.13.3, 1.14.14.9 | k141_87_72 | -
OPETDC: OPET decarboxylase | 5-Carboxy-2-oxohept-3-enedioate + H+ -> 2-Hydroxyhepta-2-4-dienedioate + CO2 | cytosol | - | k141_229_52 | -
PACt1: Phenylacetic acid transport via outer membrane porin | Phenylacetic acid [extracellular space] <-> Phenylacetic acid [periplasm] | several | - | k141_127_60 or k141_162_41 or k141_18_21 or k141_199_22 | -